1284686.3 (emmamglass/ProbioticsAndWomensHealth): Aminobenzoate degradation
Organism: Anaerococcus lactolyticus S7-1-13
5 reactions and 5 genes.
The model file names no subsystems; reactions are grouped by the subsystem or pathway that their identifiers have in BiGG, VMH, KEGG or MetaCyc, so a group may be only a fragment of its pathway.
Identifiers like lagg:B0E33_10030 are KEGG genes, often of other species, which seem to stand in for this genome's matching genes.

1. Acylamide aminohydrolase, EC 3.5.1.4
   Benzamide + H2O => Benzoate + NH3  (cytosol)
   Genes: lagg:B0E33_10030

2. vanillin:NAD oxidoreductase, EC 1.2.1.67
   Vanillin + H2O + NAD <=> Vanillate + NADH + 2 H+  (cytosol)
   Genes: pstg:E8M01_18255

3. Benzoyl phosphate phosphohydrolase, EC 3.6.1.7
   Benzoyl phosphate + H2O => Phosphate + H+ + Benzoate  (cytosol)
   Genes: apr:Apre_0986

4. 4-Nitrophenylphosphatase, EC 3.1.3.1, 3.1.3.2, 3.1.3.41
   4-Nitrophenyl phosphate + H2O <=> PNP + Phosphate  (cytosol)
   Genes: aoe:Clos_1135

5. (S)-2-Hydroxy-2-Phenylacetate:Acceptor 2-Oxidoreductase, EC 1.1.99.31
   (S)-Mandelate + FMN <=> Benzoylformate + FMNH2  (cytosol)
   Genes: bhm:D558_0941